Thiamine metabolism in Parascardovia denticolens DSM 10105 = JCM 12538
Subsystem of KBase model GCF_001042675.1, a genome-scale metabolic model of Parascardovia denticolens DSM 10105 = JCM 12538. It holds 4 reactions and 2 genes.
The model file names no subsystems; reactions are grouped by the subsystem or pathway that their identifiers have in BiGG, VMH, KEGG or MetaCyc, so a group may be only a fragment of its pathway.

reaction | equation | compartment | EC | gene rule | PMID
1-Deoxy-D-xylulose-5-phosphate pyruvate-lyase (carboxylating) | Pyruvate + H+ + Glyceraldehyde3-phosphate -> CO2 + 1-deoxy-D-xylulose5-phosphate | cytosol | 2.2.1.7 | PSDT_RS02240 | -
ATP:4-methyl-5-(2-hydroxyethyl)-thiazole 2-phosphotransferase | ADP + H+ + 4-Methyl-5--2-phosphoethyl-thiazole -> ATP + 4-Methyl-5--2-hydroxyethyl-thiazole | cytosol | 2.7.1.50 | - | -
Thiamin hydrolase | H+ + Toxopyrimidine + 4-Methyl-5--2-hydroxyethyl-thiazole -> H2O + Thiamin | cytosol | 3.5.99.2 | - | -
ATP:thiamine diphosphotransferase | ATP + Thiamin <-> AMP + TPP + H+ | cytosol | 2.7.6.2 | PSDT_RS03370 | -

Genes: PSDT_RS03370, PSDT_RS02240